# Carbon metabolism - Streptococcus acidominimus
KEGG pathway saco01200
Organism: Streptococcus acidominimus (Prokaryotes > Bacteria > Bacilli > Streptococcus)
The steps and any description are KEGG's general ones. This genome's genes are matched to them by orthology.
Class: Pathway map

[Glycolysis (Embden-Meyerhof pathway), glucose => pyruvate (module M00001, complete in this genome)]
(1) alpha-D-Glucose => alpha-D-Glucose 6-phosphate. ATP + alpha-D-Glucose <=> ADP + alpha-D-Glucose 6-phosphate (R01786, EC 2.7.1.2). Catalysed by glucokinase: glcK_1 (SAME_01415), glcK_2 (SAME_01842).
(2) alpha-D-Glucose 6-phosphate <=> D-Fructose 6-phosphate (R13199, EC 5.3.1.9). Catalysed by glucose-6-phosphate isomerase: pgi (SAME_00090).
(3) D-Fructose 6-phosphate => D-Fructose 1,6-bisphosphate. ATP + D-Fructose 6-phosphate <=> ADP + D-Fructose 1,6-bisphosphate (R00756, EC 2.7.1.11). Catalysed by 6-phosphofructokinase 1: pfkA (SAME_01306).
(4) D-Fructose 1,6-bisphosphate <=> Glycerone phosphate + D-Glyceraldehyde 3-phosphate (R01068, EC 4.1.2.13). Catalysed by fructose-bisphosphate aldolase, class II: fba_1 (SAME_00156), fba_2 (SAME_00351).
(5) Glycerone phosphate <=> D-Glyceraldehyde 3-phosphate. D-Glyceraldehyde 3-phosphate <=> Glycerone phosphate (R01015, EC 5.3.1.1). Catalysed by triosephosphate isomerase (TIM): SAME_00157, tpiA (SAME_01702).
(6) D-Glyceraldehyde 3-phosphate <=> 3-Phospho-D-glyceroyl phosphate. D-Glyceraldehyde 3-phosphate + Orthophosphate + NAD+ <=> 3-Phospho-D-glyceroyl phosphate + NADH + H+ (R01061, EC 1.2.1.12). Catalysed by glyceraldehyde 3-phosphate dehydrogenase (phosphorylating): gapA (SAME_00255).
(7) 3-Phospho-D-glyceroyl phosphate <=> 3-Phospho-D-glycerate. ATP + 3-Phospho-D-glycerate <=> ADP + 3-Phospho-D-glyceroyl phosphate (R01512, EC 2.7.2.3). Catalysed by phosphoglycerate kinase: pgk (SAME_00266).
(8) 3-Phospho-D-glycerate <=> 2-Phospho-D-glycerate. 2-Phospho-D-glycerate <=> 3-Phospho-D-glycerate (R01518, EC 5.4.2.11). Catalysed by 2,3-bisphosphoglycerate-dependent phosphoglycerate mutase: gpmA_3 (SAME_01788), SAME_02457.
(9) 2-Phospho-D-glycerate <=> Phosphoenolpyruvate. 2-Phospho-D-glycerate <=> Phosphoenolpyruvate + H2O (R00658, EC 4.2.1.11). Catalysed by enolase 1/2/3: eno (SAME_00836).
(10) Phosphoenolpyruvate => Pyruvate. ATP + Pyruvate <=> ADP + Phosphoenolpyruvate (R00200, EC 2.7.1.40). Catalysed by pyruvate kinase: pyk (SAME_01305).

[Pentose phosphate pathway, non-oxidative phase, fructose-6P => ribose-5P (module M00007, complete in this genome)]
(1) D-Fructose 6-phosphate + D-Glyceraldehyde 3-phosphate <=> D-Erythrose 4-phosphate + D-Xylulose 5-phosphate (R01067, EC 2.2.1.1). Catalysed by transketolase: tkt_1 (SAME_00142), dxs (SAME_00143), tkt_2 (SAME_00457).
(2) D-Erythrose 4-phosphate + D-Fructose 6-phosphate <=> Sedoheptulose 7-phosphate + D-Glyceraldehyde 3-phosphate. Sedoheptulose 7-phosphate + D-Glyceraldehyde 3-phosphate <=> D-Erythrose 4-phosphate + D-Fructose 6-phosphate (R08575, EC 2.2.1.2). Catalysed by transaldolase: talA (SAME_00456).
(3) Sedoheptulose 7-phosphate + D-Glyceraldehyde 3-phosphate <=> D-Ribose 5-phosphate + D-Xylulose 5-phosphate (R01641, EC 2.2.1.1). Catalysed by transketolase: tkt_1, dxs, tkt_2.
(4) D-Xylulose 5-phosphate <=> D-Ribulose 5-phosphate. D-Ribulose 5-phosphate <=> D-Xylulose 5-phosphate (R01529, EC 5.1.3.1). Catalysed by ribulose-phosphate 3-epimerase: rpe (SAME_00243).
(5) D-Ribulose 5-phosphate <=> D-Ribose 5-phosphate. D-Ribose 5-phosphate <=> D-Ribulose 5-phosphate (R01056, EC 5.3.1.6). Catalysed by ribose 5-phosphate isomerase A: rpiA (SAME_01120).

[Serine biosynthesis, glycerate-3P => serine (module M00020, complete in this genome)]
(1) 3-Phospho-D-glycerate => 3-Phosphonooxypyruvate. 3-Phospho-D-glycerate + NAD+ <=> 3-Phosphonooxypyruvate + NADH + H+ (R01513, EC 1.1.1.95). Catalysed by D-3-phosphoglycerate dehydrogenase / 2-oxoglutarate reductase: serA (SAME_00605).
(2) 3-Phosphonooxypyruvate => O-Phospho-L-serine. O-Phospho-L-serine + 2-Oxoglutarate <=> 3-Phosphonooxypyruvate + L-Glutamate (R04173, EC 2.6.1.52). Catalysed by phosphoserine aminotransferase: serC (SAME_00603).
(3) O-Phospho-L-serine => L-Serine. O-Phospho-L-serine + H2O <=> L-Serine + Orthophosphate (R00582, EC 3.1.3.3). Catalysed by phosphoserine phosphatase: serB (SAME_01217).

[Cysteine biosynthesis, serine => cysteine (module M00021, complete in this genome)]
(1) L-Serine => O-Acetyl-L-serine. L-Serine + Acetyl-CoA <=> O-Acetyl-L-serine + CoA (R00586, EC 2.3.1.30). Catalysed by serine O-acetyltransferase: cysE (SAME_00190).
(2) O-Acetyl-L-serine + Hydrogen sulfide => L-Cysteine. O-Acetyl-L-serine + Hydrogen sulfide <=> L-Cysteine + Acetate (R00897, EC 2.5.1.47). Catalysed by cysteine synthase: cysK (SAME_01915).

[Phosphate acetyltransferase-acetate kinase pathway, acetyl-CoA => acetate (module M00579, complete in this genome)]
(1) Acetyl-CoA <=> Acetyl phosphate. Acetyl-CoA + Orthophosphate <=> CoA + Acetyl phosphate (R00230, EC 2.3.1.8). Catalysed by phosphate acetyltransferase: pta (SAME_01140).
(2) Acetyl phosphate <=> Acetate. ATP + Acetate <=> ADP + Acetyl phosphate (R00315, EC 2.7.2.1). Catalysed by acetate kinase: ackA (SAME_02227).

[Semi-phosphorylative Entner-Doudoroff pathway, gluconate => glycerate-3P (module M00308, partly present)]
(1) D-Gluconic acid => 2-Dehydro-3-deoxy-D-gluconate. Reaction R01538. No gene is listed for this step.
(2) 2-Dehydro-3-deoxy-D-gluconate => 2-Dehydro-3-deoxy-6-phospho-D-gluconate. ATP + 2-Dehydro-3-deoxy-D-gluconate <=> ADP + 2-Dehydro-3-deoxy-6-phospho-D-gluconate (R01541, EC 2.7.1.45). Catalysed by 2-dehydro-3-deoxygluconokinase: kdgK (SAME_01695).
(3) 2-Dehydro-3-deoxy-6-phospho-D-gluconate <=> D-Glyceraldehyde 3-phosphate + Pyruvate (R05605, EC 4.1.2.14). Catalysed by 2-dehydro-3-deoxyphosphogluconate aldolase / (4S)-4-hydroxy-2-oxoglutarate aldolase: kdgA.1 (SAME_01690).
(4) D-Glyceraldehyde 3-phosphate <=> 3-Phospho-D-glyceroyl phosphate. Reaction R01061 (gapA), as in step 6 of module M00001.
(5) 3-Phospho-D-glyceroyl phosphate <=> 3-Phospho-D-glycerate. Reaction R01512 (pgk), as in step 7 of module M00001.

[Further reactions]
- Acetyl-CoA => Malonyl-CoA. ATP + Acetyl-CoA + HCO3- <=> ADP + Orthophosphate + Malonyl-CoA (R00742, EC 6.4.1.2). Catalysed by acetyl-CoA carboxylase, biotin carboxylase subunit: accC (SAME_02075); acetyl-CoA carboxylase carboxyl transferase subunit alpha: accA (SAME_02073); acetyl-CoA carboxylase carboxyl transferase subunit beta: accD (SAME_02074); acetyl-CoA carboxylase biotin carboxyl carrier protein: accB (SAME_02077).
- Phosphoenolpyruvate => Oxaloacetate. Orthophosphate + Oxaloacetate <=> H2O + Phosphoenolpyruvate + CO2 (R00345, EC 4.1.1.31). Catalysed by phosphoenolpyruvate carboxylase: ppc (SAME_01709).
- D-Erythrose 4-phosphate + Glycerone phosphate => Sedoheptulose 1,7-bisphosphate. Sedoheptulose 1,7-bisphosphate <=> Glycerone phosphate + D-Erythrose 4-phosphate (R01829, EC 4.1.2.13). Catalysed by fructose-bisphosphate aldolase, class II: fba_1, fba_2.
- Glycine => L-Serine. 5,10-Methylenetetrahydrofolate + Glycine + H2O <=> Tetrahydrofolate + L-Serine (R00945, EC 2.1.2.1). Catalysed by glycine hydroxymethyltransferase: glyA (SAME_01198).
- Glycine => Ammonia. Glycine + Tetrahydrofolate + NAD+ <=> 5,10-Methylenetetrahydrofolate + Ammonia + CO2 + NADH + H+ (R01221, EC 1.4.1.27). Catalysed by dihydrolipoyl dehydrogenase: SAME_00170.
- Formate + Tetrahydrofolate => 10-Formyltetrahydrofolate. Tetrahydrofolate + Formate + ATP <=> ADP + Orthophosphate + 10-Formyltetrahydrofolate (R00943, EC 6.3.4.3). Catalysed by formate--tetrahydrofolate ligase: fhs1 (SAME_01227).
- 10-Formyltetrahydrofolate => 5,10-Methenyltetrahydrofolate. 5,10-Methenyltetrahydrofolate + H2O <=> 10-Formyltetrahydrofolate + H+ (R01655, EC 3.5.4.9). Catalysed by methylenetetrahydrofolate dehydrogenase (NADP+) / methenyltetrahydrofolate cyclohydrolase: folD (SAME_01815).
- 5,10-Methenyltetrahydrofolate => 5,10-Methylenetetrahydrofolate. 5,10-Methylenetetrahydrofolate + NADP+ <=> 5,10-Methenyltetrahydrofolate + NADPH (R01220, EC 1.5.1.5). Catalysed by methylenetetrahydrofolate dehydrogenase (NADP+) / methenyltetrahydrofolate cyclohydrolase: folD.
- Dihydrolipoylprotein => Lipoylprotein. Dihydrolipoylprotein + NAD+ <=> Lipoylprotein + NADH + H+ (R03815, EC 1.8.1.4). Catalysed by dihydrolipoyl dehydrogenase: SAME_00170.
- D-Ribose 5-phosphate <=> 5-Phospho-alpha-D-ribose 1-diphosphate. ATP + D-Ribose 5-phosphate <=> AMP + 5-Phospho-alpha-D-ribose 1-diphosphate (R01049, EC 2.7.6.1). Catalysed by ribose-phosphate pyrophosphokinase: prs (SAME_00045), prs2 (SAME_01135).
- Pyruvate => Acetyl-CoA. Pyruvate + CoA + NAD+ <=> Acetyl-CoA + CO2 + NADH + H+ (R00209, EC 1.2.1.104). Catalysed by pyruvate dehydrogenase E1 component subunit alpha: acoA (SAME_00167); pyruvate dehydrogenase E1 component subunit beta: acoB (SAME_00168); dihydrolipoyl dehydrogenase: SAME_00170; pyruvate dehydrogenase E2 component (dihydrolipoyllysine-residue acetyltransferase): acoC (SAME_00169).
- D-Glyceraldehyde 3-phosphate => 3-Phospho-D-glycerate. D-Glyceraldehyde 3-phosphate + NADP+ + H2O <=> 3-Phospho-D-glycerate + NADPH + H+ (R01058, EC 1.2.1.9). Catalysed by glyceraldehyde-3-phosphate dehydrogenase (NADP+): gapN (SAME_00800).
- 2-Oxoglutarate => Succinyl-CoA. 2-Oxoglutarate + CoA + NAD+ <=> Succinyl-CoA + CO2 + NADH + H+ (R08549, EC 1.2.1.105). Catalysed by dihydrolipoyl dehydrogenase: SAME_00170.
- alpha-D-Glucose 6-phosphate <=> beta-D-Fructose 6-phosphate (R02740, EC 5.3.1.9). Catalysed by glucose-6-phosphate isomerase: pgi.
- L-Serine => Ammonia + Pyruvate. L-Serine <=> Pyruvate + Ammonia (R00220, EC 4.3.1.17). Catalysed by L-serine dehydratase: sdhB (SAME_02455), sdhA (SAME_02456).
- Ammonia => Carbamoyl phosphate. ATP + Ammonia + HCO3- <=> ADP + Carbamoyl phosphate + H2O (R00150, EC 2.7.2.2). Catalysed by carbamate kinase: arcC1 (SAME_00448).

[Modules complete in this genome]
- Serine biosynthesis, glycerate-3P => serine (M00020)
- Cysteine biosynthesis, serine => cysteine (M00021)
- Glycolysis, core module involving three-carbon compounds (M00002)
- PRPP biosynthesis, ribose-5P => PRPP (M00005)
- Glycolysis (Embden-Meyerhof pathway), glucose => pyruvate (M00001)
- Pentose phosphate pathway, non-oxidative phase, fructose-6P => ribose-5P (M00007)
- Phosphate acetyltransferase-acetate kinase pathway, acetyl-CoA => acetate (M00579)
- Pyruvate oxidation, pyruvate => acetyl-CoA (M00307)
